TRYPTOPHAN METABOLISM in an organism or community that the file does not name
Subsystem of reduced_model_S39 (LewisLabUCSD/iCHO3K), a genome-scale metabolic model of an organism or community that the file does not name. It holds 29 reactions and 52 genes.

1. 2-oxoadipate shuttle (cytosol/mitochondria)
   2-oxoglutarate [mitochondrion] + 2 oxoadipate c6h6o5 [cytosol] <=> 2-oxoglutarate [cytosol] + 2 oxoadipate c6h6o5 [mitochondrion]
   Genes: Slc25a21

2. 3-Hydroxy-L-kynurenine:2-oxoglutarate aminotransferase, EC 2.6.1.7
   2-oxoglutarate + 3-hydroxy-l-kynurenine => l-glutamate(1-) + 4-(2-amino-3-hydroxyphenyl)-2,4-dioxobutanoate  (mitochondrion)
   Genes: Got2 or LOC100771752 or Kyat3 or Kyat1

3. Spontaneous reaction
   4-(2-amino-3-hydroxyphenyl)-2,4-dioxobutanoate <=> h2o + xanthurenic acid  (mitochondrion)

4. Kynurenine-Oxoglutarate Transaminase
   2-oxoglutarate + 3-hydroxy-l-kynurenine <=> h2o + l-glutamate(1-) + xanthurenic acid  (mitochondrion)
   Genes: Aadat

5. Kynurenine-Oxoglutarate Transaminase
   2-oxoglutarate + l-kynurenine <=> h2o + l-glutamate(1-) + kynurenate  (mitochondrion)
   Genes: Kyat3 or Kyat1

6. 4-(2-Aminophenyl)-2,4-dioxobutanoate dehydratase (mitochondrial)
   4-(2-aminophenyl)-2,4-dioxobutanoate <=> h2o + kynurenate  (mitochondrion)

7. acetyl-CoA C-acetyltransferase, EC 2.3.1.9
   2 acetyl-coa <=> CoA + acetoacetyl-coa  (cytosol)
   Genes: LOC100760000 or LOC103163371

8. acetyl-CoA C-acetyltransferase, mitochondrial
   2 acetyl-coa <=> CoA + acetoacetyl-coa  (mitochondrion)
   Genes: (Hadha and Hadhb) or Acat1 or LOC103163371

9. 3-hydroxyacyl-CoA dehydrogenase (acetoacetyl-CoA) (mitochondria), EC 1.1.1.35
   H+ + NADH + acetoacetyl-coa <=> NAD+ + (s)-3-hydroxybutanoyl-coa  (mitochondrion)
   Genes: Hsd17b10 or Hadh or (Hadha and Hadhb)

10. 3-hydroxyacyl-CoA dehydratase (3-hydroxybutanoyl-CoA) (mitochondria), EC 4.2.1.150, 4.2.1.17, 4.2.1.55
   (s)-3-hydroxybutanoyl-coa <=> h2o + crotonoyl-coa  (mitochondrion)
   Genes: Auh or (Hadha and Hadhb) or Echs1

11. Glutaryl Coenzyme A: (Acceptor) 2, 3-Oxidoreductase (Decarboxylating)
   H+ + ubiquinone-10 + glutaryl coenzyme a <=> co2 + ubiquinol-10 + crotonoyl-coa  (mitochondrion)
   Genes: Gcdh

12. aldehyde dehydrogenase (indole-3-acetaldehyde, NAD), mitochondrial, EC 1.2.1.3
   h2o + NAD+ + indole 3 acetaldehyde c10h9no => 2 H+ + NADH + indole 3 acetate c10h8no2  (mitochondrion)
   Genes: Aldh1b1 or Aldh4a1 or Aldh2

13. glutaryl-CoA dehydrogenase (mitochondria), EC 1.3.8.6, 1.3.99.7
   H+ + FAD + glutaryl coenzyme a => co2 + FADH2 + crotonoyl-coa  (mitochondrion)
   Genes: Gcdh

14. 3-hydroxyacyl-CoA dehydrogenase (acetoacetyl-CoA) (peroxisome), EC 1.1.1.35
   H+ + NADH + acetoacetyl-coa <=> NAD+ + (s)-3-hydroxybutanoyl-coa  (peroxisome)
   Genes: Ehhadh or Hsd17b4

15. 3-hydroxyacyl-CoA dehydratase (3-hydroxybutanoyl-CoA) (perioxisome), EC 4.2.1.150, 4.2.1.17, 4.2.1.55
   (s)-3-hydroxybutanoyl-coa <=> h2o + crotonoyl-coa  (peroxisome)
   Genes: Ehhadh or Hsd17b4 or Ech1

16. kynurenine 3-monooxygenase, EC 1.14.13.9
   H+ + o2 + NADPH + l-kynurenine => h2o + NADP+ + 3 hydroxy l kynurenine c10h12n2o4  (cytosol)
   Genes: Kmo

17. 3-Hydroxy-L-kynurenine hydrolase, EC 3.7.1.3
   h2o + 3 hydroxy l kynurenine c10h12n2o4 => l-alanine + 3 hydroxyanthranilate c7h7no3  (cytosol)
   Genes: LOC100771448

18. 3-hydroxyanthranilate 3,4-dioxygenase, EC 1.13.11.6
   o2 + 3 hydroxyanthranilate c7h7no3 => H+ + 2 amino 3 carboxymuconate semialdehyde c7h6no5  (cytosol)
   Genes: Haao

19. Quinolinate Synthase (Eukaryotic)
   2 amino 3 carboxymuconate semialdehyde c7h6no5 => H+ + h2o + quinolinic acid  (cytosol)

20. L-Kynurenine:2-oxoglutarate aminotransferase, mitochondrial, EC 2.6.1.7
   2-oxoglutarate + l-kynurenine => l-glutamate(1-) + 4-(2-aminophenyl)-2,4-dioxobutanoate  (mitochondrion)
   Genes: Got2 or LOC100771752 or Kyat3 or Kyat1

21. L-Tryptophan decarboxy-lyase, EC 4.1.1.28
   H+ + l-tryptophan => co2 + tryptamine cytosol  (cytosol)
   Genes: Ddc

22. Tryptamine:oxygen oxidoreductase(deaminating)(flavin-containing), EC 1.4.3.21, 1.4.3.22, 1.4.3.4
   h2o + o2 + tryptamine cytosol => ammonium + hydrogen peroxide + indole 3 acetaldehyde c10h9no  (cytosol)
   Genes: Maob or LOC100763954 or LOC100760815 or Aoc2

23. aldehyde dehydrogenase (indole-3-acetaldehyde, NAD), EC 1.2.1.3
   h2o + NAD+ + indole 3 acetaldehyde c10h9no => 2 H+ + NADH + indole 3 acetate c10h8no2  (cytosol)
   Genes: LOC100756470 or LOC100757371 or Aldh7a1 or Aldh1a2 or LOC100757658 or Aldh3b2 or Aldh1a2 or LOC100755596 or LOC100761706 or LOC100768367 or LOC100768654 or Aldh1a2 or Aldh9a1 or Aldh1a3

24. Melatonin:oxygen 2,3-dioxygenase (indole-decyclizing), EC 1.13.11.52
   o2 + melatn c => formyl-n-acetyl-5-methoxykynurenamine  (cytosol)
   Genes: Ido2 or Ido1

25. RE2439
   4 H+ + 3 melatn c + 4 superoxide anion <=> 2 h2o + 3 formyl-n-acetyl-5-methoxykynurenamine  (cytosol)

26. RE1711
   NADP+ + 5-hydroxytryptophol <=> H+ + NADPH + 5-hydroxyindoleacetaldehyde  (cytosol)

27. 5-Hydroxyindoleacetaldehyde:oxygen oxidoreductase, EC 1.2.3.1
   h2o + o2 + 5-hydroxyindoleacetaldehyde => H+ + hydrogen peroxide + 5-hydroxyindoleacetate  (cytosol)
   Genes: LOC100759157 or LOC100760212 or LOC100765484 or LOC113830655 or LOC100760504

28. 5-Hydroxyindoleacetaldehyde:NAD+ oxidoreductase Tryptophan metabolism EC:1.2.1.3
   h2o + NAD+ + 5-hydroxyindoleacetaldehyde <=> 2 H+ + NADH + 5-hydroxyindoleacetate  (cytosol)
   Genes: Aldh7a1 or LOC100757658 or Aldh1b1

29. RE1711, EC 1.1.1.1
   NAD+ + 5-hydroxytryptophol <=> H+ + NADH + 5-hydroxyindoleacetaldehyde  (cytosol)
   Genes: LOC100767633 or LOC100773005 or LOC100756617